Valine, leucine and isoleucine degradation - Streptococcus suis ST3 (serotype 3)
KEGG pathway sst00280
Organism: Streptococcus suis ST3 (serotype 3) (Prokaryotes > Bacteria > Bacilli > Streptococcus)
Derived from the reference map by orthology, which does not show that the pathway is active here.
Class: Metabolism > Amino acid metabolism

Reactions
- L-Leucine <=> 4-Methyl-2-oxopentanoate. L-Leucine + 2-Oxoglutarate <=> 4-Methyl-2-oxopentanoate + L-Glutamate (R01090, EC 2.6.1.42). Catalysed by branched-chain amino acid aminotransferase: SSUST3_0905.
- Enzyme N6-(dihydrolipoyl)lysine => Enzyme N6-(lipoyl)lysine. Enzyme N6-(dihydrolipoyl)lysine + NAD+ <=> Enzyme N6-(lipoyl)lysine + NADH + H+ (R07618, EC 1.8.1.4). Catalysed by dihydrolipoyl dehydrogenase: acoL (SSUST3_1688).
- Acetyl-CoA <=> Acetoacetyl-CoA. 2 Acetyl-CoA <=> CoA + Acetoacetyl-CoA (R00238, EC 2.3.1.9). Catalysed by acetyl-CoA C-acetyltransferase: atoB (SSUST3_1486).
- Acetyl-CoA + Acetoacetyl-CoA => (S)-3-Hydroxy-3-methylglutaryl-CoA. (S)-3-Hydroxy-3-methylglutaryl-CoA + CoA <=> Acetyl-CoA + H2O + Acetoacetyl-CoA (R01978, EC 2.3.3.10). Catalysed by hydroxymethylglutaryl-CoA synthase: SSUST3_1487.
- L-Valine <=> 3-Methyl-2-oxobutanoic acid. L-Valine + 2-Oxoglutarate <=> 3-Methyl-2-oxobutanoic acid + L-Glutamate (R01214, EC 2.6.1.42). Catalysed by branched-chain amino acid aminotransferase: SSUST3_0905.
- L-Isoleucine <=> (S)-3-Methyl-2-oxopentanoic acid. L-Isoleucine + 2-Oxoglutarate <=> (S)-3-Methyl-2-oxopentanoic acid + L-Glutamate (R02199, EC 2.6.1.42). Catalysed by branched-chain amino acid aminotransferase: SSUST3_0905.
